Tryptophan metabolism in Erysipelotrichaceae nov ERR1204057
Subsystem of AGORA2 Erysipelotrichaceae nov ERR1204057, a genome-scale metabolic model of Erysipelotrichaceae nov ERR1204057, version 2.01. It holds 8 reactions and 7 genes.

1. anthranilate synthase (ANS), EC 4.1.3.27
   chorismate + L-glutamine → anthranilate + L-glutamate + H+ + Pyruvate  (cytosol)
   Genes: ERR1204057.contigs.RAST.CDS.1766 and ERR1204057.contigs.RAST.CDS.1765

2. anthranilate phosphoribosyltransferase (ANPRT), EC 2.4.2.18
   anthranilate + 5-Phospho-alpha-D-ribose 1-diphosphate → Diphosphate + N-(5-Phospho-D-ribosyl)anthranilate  (cytosol)
   Genes: ERR1204057.contigs.RAST.CDS.1767

3. phosphoribosylanthranilate isomerase (PRAI), EC 5.3.1.24
   N-(5-Phospho-D-ribosyl)anthranilate ⇌ 1-(2-Carboxyphenylamino)-1-deoxy-D-ribulose 5-phosphate  (cytosol)
   Genes: ERR1204057.contigs.RAST.CDS.1769

4. indole-3-glycerol-phosphate synthase (IGPS), EC 4.1.1.48
   1-(2-Carboxyphenylamino)-1-deoxy-D-ribulose 5-phosphate + H+ → C-(3-Indolyl)-glycerol 3-phosphate + CO2 + H2O  (cytosol)
   Genes: ERR1204057.contigs.RAST.CDS.1768

5. tryptophan synthase (indoleglycerol phosphate) (TRPS1), EC 4.2.1.20
   C-(3-Indolyl)-glycerol 3-phosphate + L-serine → Glyceraldehyde 3-phosphate + H2O + L-tryptophan  (cytosol)
   Genes: ERR1204057.contigs.RAST.CDS.1770 and ERR1204057.contigs.RAST.CDS.1771

6. (1S,2R)-1-C-(indol-3-yl)glycerol 3-phosphate (TRPS3r), EC 4.2.1.20
   C-(3-Indolyl)-glycerol 3-phosphate ⇌ Glyceraldehyde 3-phosphate + Indole  (cytosol)
   Genes: ERR1204057.contigs.RAST.CDS.1771 and ERR1204057.contigs.RAST.CDS.1770

7. tryptophan synthase (indole) (TRPS2), EC 4.2.1.122, 4.2.1.20
   Indole + L-serine → H2O + L-tryptophan  (cytosol)
   Genes: ERR1204057.contigs.RAST.CDS.1770 and ERR1204057.contigs.RAST.CDS.1771

8. anthranilate synthase 2 (ANS2), EC 4.1.3.27
   chorismate + Ammonium → anthranilate + H2O + H+ + Pyruvate  (cytosol)
   Genes: ERR1204057.contigs.RAST.CDS.1765 and ERR1204057.contigs.RAST.CDS.1766